Cardiolipin Biosynthesis CL(22:5(4Z,7Z,10Z,13Z,16Z)/16:0/16:1(9Z)/18:1(9Z)) (SMP0313309)

Organism: Mus musculus
Category: Metabolite Pathway / Metabolic

Summary:
Cardiolipin (CL) is an important component of the inner mitochondrial membrane where it constitutes about 20% of the total lipid composition. It is essential for the optimal function of numerous enzymes that are involved in mitochondrial energy metabolism (Wikipedia). Cardiolipin biosynthesis occurs mainly in the mitochondria, but there also exists an alternative synthesis route for CDP-diacylglycerol that takes place in the endoplasmic reticulum. This second route may supplement this pathway. All membrane-localized enzymes are coloured dark green in the image. First, dihydroxyacetone phosphate (or glycerone phosphate) from glycolysis is used by the cytosolic enzyme glycerol-3-phosphate dehydrogenase [NAD(+)] to synthesize sn-glycerol 3-phosphate. Second, the mitochondrial outer membrane enzyme glycerol-3-phosphate acyltransferase esterifies an acyl-group to the sn-1 position of sn-glycerol 3-phosphate to form 1-acyl-sn-glycerol 3-phosphate (lysophosphatidic acid or LPA). Third, the enzyme 1-acyl-sn-glycerol-3-phosphate acyltransferase converts LPA into phosphatidic acid (PA or 1,2-diacyl-sn-glycerol 3-phosphate) by esterifying an acyl-group to the sn-2 position of the glycerol backbone. PA is then transferred to the inner mitochondrial membrane to continue cardiolipin synthesis. Fourth, magnesium-dependent phosphatidate cytidylyltransferase catalyzes the conversion of PA into CDP-diacylglycerol. Fifth, CDP-diacylglycerol--glycerol-3-phosphate 3-phosphatidyltransferase synthesizes phosphatidylglycerophosphate (PGP). Sixth, phosphatidylglycerophosphatase and protein-tyrosine phosphatase dephosphorylates PGP to form phosphatidylglycerol (PG). Last, cardiolipin synthase catalyzes the synthesis of cardiolipin by transferring a phosphatidyl group from a second CDP-diacylglycerol to PG. It requires a divalent metal cation cofactor.

References:
PMID 3027100, PMID 3755721, PMID 3015943, PMID 1721057, PMID 16682971, PMID 16141072